Dioxin degradation in Streptococcus suis SS12
Subsystem of Path2Models BMID000000142296, a genome-scale metabolic model of Streptococcus suis SS12. It holds 2 reactions and 2 genes.
The model assigns no subsystems; reactions are grouped by the KEGG pathway of their KEGG reaction, so a group may be only a fragment of its pathway. Arrows are two-way because the pipeline did not curate directions.

reaction | equation | compartment | EC | gene rule | PMID
acetaldehyde:NAD+ oxidoreductase (CoA-acetylating) | H(+) + NADH(2-) + acetyl-CoA(4-) <-> CoA + acetaldehyde + NAD(+) | intracellular | 1.2.1.10 | SSU12_0265 | -
R03966 | (3E)-2-oxohex-3-enedioate <-> (3E)-2-oxohex-3-enedioate | intracellular | 5.3.2.-, 5.3.2.6 | SSU12_0785 | -

Genes: SSU12_0785, SSU12_0265